A KEGG organism pathway
Organism: Enterobacter sp. PGRG2 (Prokaryotes > Bacteria > Enterobacteria > Enterobacter)
The steps and any description are KEGG's general ones. This genome's genes are matched to them by orthology.

Reactions:
L-Leucine <=> 4-Methyl-2-oxopentanoate. L-Leucine + 2-Oxoglutarate <=> 4-Methyl-2-oxopentanoate + L-Glutamate (R01090, EC 2.6.1.42). Catalysed by branched-chain amino acid aminotransferase: QRD42_05615.
Enzyme N6-(dihydrolipoyl)lysine => Enzyme N6-(lipoyl)lysine. Enzyme N6-(dihydrolipoyl)lysine + NAD+ <=> Enzyme N6-(lipoyl)lysine + NADH + H+ (R07618, EC 1.8.1.4). Catalysed by dihydrolipoyl dehydrogenase: lpdA (QRD42_08495).
2-Methylbut-2-enoyl-CoA => (2S,3S)-3-Hydroxy-2-methylbutanoyl-CoA. (2S,3S)-3-Hydroxy-2-methylbutanoyl-CoA <=> 2-Methylbut-2-enoyl-CoA + H2O (R04204, EC 4.2.1.17). Catalysed by 3-hydroxyacyl-CoA dehydrogenase / enoyl-CoA hydratase / 3-hydroxybutyryl-CoA epimerase: fadJ (QRD42_10485); 3-hydroxyacyl-CoA dehydrogenase / enoyl-CoA hydratase / 3-hydroxybutyryl-CoA epimerase / enoyl-CoA isomerase: fadB (QRD42_06055).
(2S,3S)-3-Hydroxy-2-methylbutanoyl-CoA <=> 2-Methylacetoacetyl-CoA. (2S,3S)-3-Hydroxy-2-methylbutanoyl-CoA + NAD+ <=> 2-Methylacetoacetyl-CoA + NADH + H+ (R04203, EC 1.1.1.35). Catalysed by 3-hydroxyacyl-CoA dehydrogenase / enoyl-CoA hydratase / 3-hydroxybutyryl-CoA epimerase: fadJ; 3-hydroxyacyl-CoA dehydrogenase / enoyl-CoA hydratase / 3-hydroxybutyryl-CoA epimerase / enoyl-CoA isomerase: fadB.
2-Methylacetoacetyl-CoA => Propanoyl-CoA + Acetyl-CoA. Propanoyl-CoA + Acetyl-CoA <=> CoA + 2-Methylacetoacetyl-CoA (R00927, EC 2.3.1.16). Catalysed by acetyl-CoA acyltransferase: fadA (QRD42_06050), fadI (QRD42_10480).
Acetyl-CoA <=> Acetoacetyl-CoA. 2 Acetyl-CoA <=> CoA + Acetoacetyl-CoA (R00238, EC 2.3.1.16, 2.3.1.9). Catalysed by acetyl-CoA C-acetyltransferase: QRD42_01055; acetyl-CoA acyltransferase: fadA, fadI.
2-Methylprop-2-enoyl-CoA => (S)-3-Hydroxyisobutyryl-CoA. 2-Methylprop-2-enoyl-CoA + H2O <=> (S)-3-Hydroxyisobutyryl-CoA (R04224, EC 4.2.1.17). Catalysed by 3-hydroxyacyl-CoA dehydrogenase / enoyl-CoA hydratase / 3-hydroxybutyryl-CoA epimerase: fadJ; 3-hydroxyacyl-CoA dehydrogenase / enoyl-CoA hydratase / 3-hydroxybutyryl-CoA epimerase / enoyl-CoA isomerase: fadB.
3-Methylcrotonyl-CoA <=> 3-Hydroxyisovaleryl-CoA. 3-Hydroxyisovaleryl-CoA <=> 3-Methylcrotonyl-CoA + H2O (R04137, EC 4.2.1.17). Catalysed by 3-hydroxyacyl-CoA dehydrogenase / enoyl-CoA hydratase / 3-hydroxybutyryl-CoA epimerase: fadJ; 3-hydroxyacyl-CoA dehydrogenase / enoyl-CoA hydratase / 3-hydroxybutyryl-CoA epimerase / enoyl-CoA isomerase: fadB.
L-Valine <=> 3-Methyl-2-oxobutanoic acid. L-Valine + 2-Oxoglutarate <=> 3-Methyl-2-oxobutanoic acid + L-Glutamate (R01214, EC 2.6.1.42). Catalysed by branched-chain amino acid aminotransferase: QRD42_05615.
L-Isoleucine <=> (S)-3-Methyl-2-oxopentanoic acid. L-Isoleucine + 2-Oxoglutarate <=> (S)-3-Methyl-2-oxopentanoic acid + L-Glutamate (R02199, EC 2.6.1.42). Catalysed by branched-chain amino acid aminotransferase: QRD42_05615.

The pathway described above: Valine, leucine and isoleucine degradation - Enterobacter sp. PGRG2
KEGG pathway enj00280
Class: Metabolism > Amino acid metabolism
